One subsystem of Rhodopseudomonas palustris CGA009 (jmcamza/biotech-strains-gems), a genome-scale metabolic model of Rhodopseudomonas palustris CGA009: 19 reactions and 22 genes.
The model file names no subsystems; reactions are grouped by the subsystem or pathway that their identifiers have in BiGG, VMH, KEGG or MetaCyc, so a group may be only a fragment of its pathway.

1. Alcohol dehydrogenase (ethanol, NADP), EC 1.1.1.1, 1.1.1.184, 1.1.1.2
   Ethanol + NADP+ <=> Acetaldehyde + H+ + NADPH  (cytosol)
   Genes: I8G32_RS10640 [WP_011157635_1]

2. Enolase, EC 4.2.1.11
   D-Glycerate 2-phosphate <=> H2O + Phosphoenolpyruvate  (cytosol)
   Genes: eno [WP_011158423_1]

3. Pyruvate kinase, EC 2.7.1.40
   ADP + H+ + Phosphoenolpyruvate => ATP + Pyruvate  (cytosol)
   Genes: fabF [WP_011158618_1] or pyk [WP_011159728_1] or I8G32_RS11665 [WP_042441034_1]

4. Fructose-bisphosphate aldolase, EC 4.1.2.13
   D-Fructose 1,6-bisphosphate <=> Dihydroxyacetone phosphate + Glyceraldehyde 3-phosphate  (cytosol)
   Genes: fba [WP_011160174_1]

5. Triose-phosphate isomerase, EC 5.3.1.1
   Dihydroxyacetone phosphate <=> Glyceraldehyde 3-phosphate  (cytosol)
   Genes: I8G32_RS04820 [WP_011156478_1] or tpiA [WP_042441126_1]

6. Glyceraldehyde-3-phosphate dehydrogenase, EC 1.2.1.59
   Glyceraldehyde 3-phosphate + NAD+ + Phosphate <=> 3-Phospho-D-glyceroyl phosphate + H+ + NADH  (cytosol)
   Genes: gap [WP_011156479_1]

7. Phosphoglycerate kinase, EC 2.7.2.3
   3-Phospho-D-glycerate + ATP <=> 3-Phospho-D-glyceroyl phosphate + ADP  (cytosol)
   Genes: I8G32_RS04820 [WP_011156478_1]

8. Fructose-bisphosphatase, EC 3.1.3.11
   D-Fructose 1,6-bisphosphate + H2O => D-Fructose 6-phosphate + Phosphate  (cytosol)
   Genes: glpX [WP_011158055_1] or I8G32_RS24010 [WP_011160177_1] or hisN [WP_012494569_1]

9. Glucose 6 phosphate isomerase, EC 5.3.1.9
   Beta D glucose 6 phosphate <=> D-Fructose 6-phosphate  (cytosol)

10. Glycine-cleavage complex, EC 1.8.1.4
   NAD+ + Dihydrolipolprotein => H+ + NADH + Lipoylprotein  (cytosol)

11. Hexokinase (D-glucose:ATP), EC 2.7.1.2
   ATP + D-Glucose => ADP + D-Glucose 6-phosphate + H+  (cytosol)

12. PEPCK re, EC 4.1.1.32
   GTP + Oxaloacetate => CO2 + GDP + Phosphoenolpyruvate  (cytosol)
   Genes: I8G32_RS01865 [WP_011155928_1]

13. Phosphoglycerate mutase, EC 5.4.2.12
   D-Glycerate 2-phosphate <=> 3-Phospho-D-glycerate  (cytosol)
   Genes: gpmI [WP_011155908_1] or I8G32_RS06125 [WP_011156764_1] or I8G32_RS24285 [WP_011160227_1]

14. 1,4-alpha-glucan branching enzyme (glycogen -> bglycogen), EC 2.4.1.18
   Glycogen => Branching glycogen  (cytosol)
   Genes: glgB [WP_011159183_1]

15. Glycogen phosphorylase, EC 2.4.1.1
   Branching glycogen + Phosphate => D-Glucose 1-phosphate  (cytosol)
   Genes: WP_085977316.1

16. Glucose-1-phosphate adenylyltransferase, EC 2.7.7.27
   ATP + D-Glucose 1-phosphate + H+ => ADPglucose + Diphosphate  (cytosol)
   Genes: glgC [WP_011155949_1] or galU [WP_011156422_1]

17. Glycogen synthase (ADPGlc), EC 2.4.1.21
   ADPglucose => ADP + Glycogen + H+  (cytosol)
   Genes: glgA [WP_011155950_1]

18. Glycogen phosphorylase
   Glycogen + Phosphate => D-Glucose 1-phosphate  (cytosol)
   Genes: WP_085977316.1

19. Glycogen debranching enzyme (bglycogen -> glycogen), EC 2.4.1.18
   Branching glycogen => Glycogen  (cytosol)
   Genes: glgX [WP_011159184_1]

Genes: I8G32_RS10640, eno, fba, glpX, I8G32_RS24010, hisN, gap, glgB, WP_085977316.1, glgA, glgX, glgC, galU, I8G32_RS01865, I8G32_RS04820, gpmI, I8G32_RS06125, I8G32_RS24285, fabF, pyk, I8G32_RS11665, tpiA

Subsystem: Glycolysis / Gluconeogenesis